Histidine metabolism in Streptococcus pyogenes STAB902
Subsystem of 1437007.3 (emmamglass/PATHGENN), a genome-scale metabolic model of Streptococcus pyogenes STAB902. It holds 5 reactions and 6 genes.
The model file names no subsystems; reactions are grouped by the subsystem or pathway that their identifiers have in BiGG, VMH, KEGG or MetaCyc, so a group may be only a fragment of its pathway.
Gene identifiers with a prefix, such as spg:SpyM3_1779, appear to be sequence matches in KEGG and can belong to other species.

1. L-Histidine Ammonia-Lyase (Urocanate-Forming) (rxn00867_c), EC 4.3.1.3
   L-Histidine -> Urocanate + NH3  (cytosol)
   Genes: spg:SpyM3_1779

2. 4,5-Dihydro-4-oxo-5-imidazolepropanoate hydro-lyase (rxn02085_c), EC 4.2.1.49
   4-Imidazolone-5-propanoate <-> H2O + Urocanate  (cytosol)
   Genes: spg:SpyM3_1773

3. 5-Formiminotetrahydrofolate:L-glutamate N-formiminotransferase (rxn01641_c), EC 2.1.2.5
   5-Formiminotetrahydrofolate + L-Glutamate <-> N-Formimino-L-glutamate + Tetrahydrofolate  (cytosol)
   Genes: acf:AciM339_1462 or spg:SpyM3_1774

4. N-Formimino-L-glutamate formiminohydrolase (rxn01639_c), EC 3.5.3.8
   Formamide + L-Glutamate -> N-Formimino-L-glutamate + H2O  (cytosol)
   Genes: spg:SpyM3_1780

5. 4-imidazolone-5-propanoate amidohydrolase (rxn01642_c), EC 3.5.2.7
   4-Imidazolone-5-propanoate + H2O -> N-Formimino-L-glutamate  (cytosol)
   Genes: spg:SpyM3_1772

Genes: spg:SpyM3_1779, acf:AciM339_1462, spg:SpyM3_1774, spg:SpyM3_1780, spg:SpyM3_1772, spg:SpyM3_1773